Fatty acid biosynthesis in an organism or community that the file does not name
Subsystem of AAA027L06 (joshamilton/Hamilton_acI_2017), a genome-scale metabolic model of an organism or community that the file does not name. It holds 8 reactions and 5 genes.
The model file names no subsystems; reactions are grouped by the subsystem or pathway that their identifiers have in BiGG, VMH, KEGG or MetaCyc, so a group may be only a fragment of its pathway.

1. (3R)-3-Hydroxyoctanoyl-[acyl-carrier-protein]:NADP+ oxidoreductase (rxn05341_c), EC 1.1.1.100, 2.3.1.85, 2.3.1.86
   (R)-3-Hydroxyoctanoyl-[acyl-carrier protein] <=> 3-oxooctanoyl-acp  (cytosol)
   Genes: AAA027L06_CDS_1683 or AAA027L06_CDS_2115 or AAA027L06_CDS_2271 or AAA027L06_CDS_1987

2. (3R)-3-Hydroxytetradecanoyl-[acyl-carrier-protein]:NADP+ (rxn05342_c), EC 1.1.1.100, 2.3.1.85, 2.3.1.86
   HMA <=> 3-oxotetradecanoyl-acp  (cytosol)
   Genes: AAA027L06_CDS_1683 or AAA027L06_CDS_2115 or AAA027L06_CDS_2271 or AAA027L06_CDS_1987

3. (3R)-3-Hydroxyhexanoyl-[acyl-carrier-protein]:NADP+ oxidoreductase (rxn05337_c), EC 1.1.1.100, 2.3.1.85, 2.3.1.86
   D-3-Hydroxyhexanoyl-[acp] <=> 3-Oxohexanoyl-[acp]  (cytosol)
   Genes: AAA027L06_CDS_1683 or AAA027L06_CDS_2115 or AAA027L06_CDS_2271 or AAA027L06_CDS_1987

4. (3R)-3-Hydroxydodecanoyl-[acyl-carrier-protein]:NADP+ oxidoreductase (rxn05340_c), EC 1.1.1.100, 2.3.1.85, 2.3.1.86
   D-3-Hydroxydodecanoyl-[acp] <=> 3-oxododecanoyl-acp  (cytosol)
   Genes: AAA027L06_CDS_1683 or AAA027L06_CDS_2115 or AAA027L06_CDS_2271 or AAA027L06_CDS_1987

5. (3R)-3-Hydroxypalmitoyl-[acyl-carrier-protein]:NADP+ oxidoreductase (rxn05336_c), EC 1.1.1.100, 2.3.1.85, 2.3.1.86
   R-3-hydroxypalmitoyl-acyl-carrierprotein- <=> 3-oxohexadecanoyl-acp  (cytosol)
   Genes: AAA027L06_CDS_1683 or AAA027L06_CDS_2115 or AAA027L06_CDS_2271 or AAA027L06_CDS_1987

6. (3R)-3-Hydroxybutanoyl-[acyl-carrier protein]:NADP+ oxidoreductase (rxn05339_c), EC 1.1.1.100, 2.3.1.85, 2.3.1.86
   (R)-3-Hydroxybutanoyl-[acyl-carrier protein] <=> Acetoacetyl-ACP  (cytosol)
   Genes: AAA027L06_CDS_1683 or AAA027L06_CDS_2115 or AAA027L06_CDS_2271 or AAA027L06_CDS_1987

7. (3R)-3-Hydroxydecanoyl-[acyl-carrier-protein]:NADP+ oxidoreductase (rxn05338_c), EC 1.1.1.100, 2.3.1.85, 2.3.1.86
   (R)-3-Hydroxydecanoyl-[acyl-carrier protein] <=> 3-oxodecanoyl-acp  (cytosol)
   Genes: AAA027L06_CDS_1683 or AAA027L06_CDS_2115 or AAA027L06_CDS_2271 or AAA027L06_CDS_1987

8. Palmitate:CoA ligase (AMP-forming) (rxn00947_c), EC 6.2.1.3
   Palmitate => Palmitoyl-CoA  (cytosol)
   Genes: AAA027L06_CDS_2037